One subsystem of Lactobacillus fermentum strain UCO-979C (Tjmoutinho/Lactobacillus), a genome-scale metabolic model of Limosilactobacillus fermentum: 40 reactions and 47 genes.
The model file names no subsystems; reactions are grouped by the subsystem or pathway that their identifiers have in BiGG, VMH, KEGG or MetaCyc, so a group may be only a fragment of its pathway.

reaction | equation | compartment | EC | gene rule | PMID
ATP:CMP phosphotransferase | ATP + CMP + H+ <=> ADP + CDP | cytosol | 2.7.4.14, 2.7.4.25 | 1613__SBML_DOT#SBML_DOT__peg_._2106 | -
2'-Deoxycytidine diphosphate:oxidized-thioredoxin 2'-oxidoreductase | CDP + trdrd => H2O + dCDP + trdox | cytosol | 1.17.4.1 | (1613__SBML_DOT#SBML_DOT__peg_._1093 or 1613__SBML_DOT#SBML_DOT__peg_._658) and (1613__SBML_DOT#SBML_DOT__peg_._1094 or 1613__SBML_DOT#SBML_DOT__peg_._1170 or 1613__SBML_DOT#SBML_DOT__peg_._1171) and (1613__SBML_DOT#SBML_DOT__peg_._1095 or 1613__SBML_DOT#SBML_DOT__peg_._1096 or 1613__SBML_DOT#SBML_DOT__peg_._1172) | -
ATP:dCDP phosphotransferase | ATP + dCDP <=> ADP + dCTP | cytosol | 2.7.4.6 | 1613__SBML_DOT#SBML_DOT__peg_._1075 or 1613__SBML_DOT#SBML_DOT__peg_._1076 | -
ATP:dCMP phosphotransferase | ATP + H+ + dCMP <=> ADP + dCDP | cytosol | 2.7.4.14, 2.7.4.25 | 1613__SBML_DOT#SBML_DOT__peg_._2106 | -
NADPH:oxidized-thioredoxin oxidoreductase | NADPH + H+ + trdox <=> NADP + trdrd | cytosol | 1.6.4.5, 1.8.1.9 | 1613__SBML_DOT#SBML_DOT__peg_._427 or 1613__SBML_DOT#SBML_DOT__peg_._999 | -
2'-Deoxyuridine 5'-triphosphate:oxydized-thioredoxin 2'-oxidoreductase | CTP + trdrd => H2O + dCTP + trdox | cytosol | 1.17.4.2 | 1613__SBML_DOT#SBML_DOT__peg_._1823 | -
2'-Deoxyuridine 5'-triphosphate:oxydized-thioredoxin 2'-oxidoreductase | UTP + trdrd => H2O + dUTP + trdox | cytosol | 1.17.4.2 | 1613__SBML_DOT#SBML_DOT__peg_._1823 | -
ATP:dUDP phosphotransferase | ATP + dUDP <=> ADP + dUTP | cytosol | 2.7.4.6 | 1613__SBML_DOT#SBML_DOT__peg_._1075 or 1613__SBML_DOT#SBML_DOT__peg_._1076 | -
dUTP nucleotidohydrolase | H2O + dUTP => PPi + 2 H+ + dUMP | cytosol | 3.6.1.19, 3.6.1.23 | 1613__SBML_DOT#SBML_DOT__peg_._1201 or 1613__SBML_DOT#SBML_DOT__peg_._712 | -
ATP:dUMP phosphotransferase | ATP + H+ + dUMP <=> ADP + dUDP | cytosol | 2.7.4.4, 2.7.4.9 | 1613__SBML_DOT#SBML_DOT__peg_._136 | -
5,10-Methylenetetrahydrofolate:dUMP C-methyltransferase | 5-10-Methylenetetrahydrofolate + dUMP => dTMP + Dihydrofolate | cytosol | 2.1.1.45 | 1613__SBML_DOT#SBML_DOT__peg_._2097 | -
ATP:dTMP phosphotransferase | ATP + H+ + dTMP <=> ADP + dTDP | cytosol | 2.7.4.12, 2.7.4.13, 2.7.4.9 | 1613__SBML_DOT#SBML_DOT__peg_._1161 | -
ATP:dTDP phosphotransferase | ATP + dTDP <=> ADP + TTP | cytosol | 2.7.4.6 | 1613__SBML_DOT#SBML_DOT__peg_._1075 or 1613__SBML_DOT#SBML_DOT__peg_._1076 | -
2'-Deoxyuridine 5'-diphosphate:oxidized-thioredoxin 2'-oxidoreductase | UDP + trdrd => H2O + dUDP + trdox | cytosol | 1.17.4.1 | (1613__SBML_DOT#SBML_DOT__peg_._1093 or 1613__SBML_DOT#SBML_DOT__peg_._658) and (1613__SBML_DOT#SBML_DOT__peg_._1094 or 1613__SBML_DOT#SBML_DOT__peg_._1170 or 1613__SBML_DOT#SBML_DOT__peg_._1171) and (1613__SBML_DOT#SBML_DOT__peg_._1095 or 1613__SBML_DOT#SBML_DOT__peg_._1096 or 1613__SBML_DOT#SBML_DOT__peg_._1172) | -
ATP:CDP phosphotransferase | ATP + CDP <=> ADP + CTP | cytosol | 2.7.4.6 | 1613__SBML_DOT#SBML_DOT__peg_._1075 or 1613__SBML_DOT#SBML_DOT__peg_._1076 | -
UTP:ammonia ligase(ADP-forming) | ATP + NH3 + UTP <=> ADP + Phosphate + CTP + 2 H+ | cytosol | 6.3.4.2 | 1613__SBML_DOT#SBML_DOT__peg_._305 or 1613__SBML_DOT#SBML_DOT__peg_._805 | -
Cytosine aminohydrolase | H2O + H+ + Cytosine => NH3 + Uracil | cytosol | 3.5.4.1 | 1613__SBML_DOT#SBML_DOT__peg_._1890 or 1613__SBML_DOT#SBML_DOT__peg_._1891 | -
5,6-Dihydrouracil:NAD+ oxidoreductase | NAD + Hydrouracil <=> NADH + H+ + Uracil | cytosol | 1.3.1.1 | 1613__SBML_DOT#SBML_DOT__peg_._1477 or 1613__SBML_DOT#SBML_DOT__peg_._1478 | -
uracil hydro-lyase (adding D-ribose 5-phosphate;pseudouridine-5'-phosphate-forming) | Uracil + ribose-5-phosphate => H2O + Pseudouridine 5'-phosphate | cytosol | 3.2.-.-, 4.2.1.70 | 1613__SBML_DOT#SBML_DOT__peg_._1646 and 1613__SBML_DOT#SBML_DOT__peg_._2112 | -
UMP:diphosphate phospho-alpha-D-ribosyltransferase | Uracil + PRPP => PPi + H+ + UMP | cytosol | 2.4.2.9 | 1613__SBML_DOT#SBML_DOT__peg_._1743 | -
GTP:uridine 5'-phosphotransferase | GTP + Uridine <=> GDP + H+ + UMP | cytosol | 2.7.1.48 | 1613__SBML_DOT#SBML_DOT__peg_._98 | -
ATP:UMP phosphotransferase | ATP + H+ + UMP <=> ADP + UDP | cytosol | 2.7.4.14, 2.7.4.22, 2.7.4.4 | 1613__SBML_DOT#SBML_DOT__peg_._756 or 1613__SBML_DOT#SBML_DOT__peg_._136 | -
ATP:uridine 5'-phosphotransferase | ATP + Uridine <=> ADP + H+ + UMP | cytosol | 2.7.1.48 | 1613__SBML_DOT#SBML_DOT__peg_._98 | -
ITP:uridine 5'-phosphotransferase | ITP + Uridine <=> H+ + IDP + UMP | cytosol | 2.7.1.48 | 1613__SBML_DOT#SBML_DOT__peg_._98 | -
ITP:cytidine 5'-phosphotransferase | ITP + Cytidine <=> CMP + H+ + IDP | cytosol | 2.7.1.48 | 1613__SBML_DOT#SBML_DOT__peg_._2106 | -
dCMP aminohydrolase | H2O + H+ + dCMP => NH3 + dUMP | cytosol | 3.5.4.12 | 1613__SBML_DOT#SBML_DOT__peg_._524 | -
Orotidine-5'-phosphate:diphosphate phospho-alpha-D-ribosyl-transferase | PRPP + Orotate => PPi + H+ + Orotidylic acid | cytosol | 2.4.2.10 | 1613__SBML_DOT#SBML_DOT__peg_._1745 or 1613__SBML_DOT#SBML_DOT__peg_._1789 | -
orotidine-5'-phosphate carboxy-lyase (UMP-forming) | H+ + Orotidylic acid => CO2 + UMP | cytosol | 4.1.1.23 | 1613__SBML_DOT#SBML_DOT__peg_._1744 | -
(S)-Dihydroorotate amidohydrolase | H2O + S-Dihydroorotate <=> H+ + N-Carbamoyl-L-aspartate | cytosol | 3.5.2.3 | 1613__SBML_DOT#SBML_DOT__peg_._1660 | -
GTP:cytidine 5'-phosphotransferase | GTP + Cytidine <=> GDP + CMP + H+ | cytosol | 2.7.1.-, 2.7.1.48 | 1613__SBML_DOT#SBML_DOT__peg_._98 | -
5-Methylcytosine aminohydrolase | H2O + H+ + 5-Methylcytosine => NH3 + Thymine | cytosol | 3.5.4.1 | 1613__SBML_DOT#SBML_DOT__peg_._1890 or 1613__SBML_DOT#SBML_DOT__peg_._1891 | -
5,6-Dihydrothymine:NAD+ oxidoreductase | NAD + Dihydrothymine <=> NADH + H+ + Thymine | cytosol | 1.3.1.1 | 1613__SBML_DOT#SBML_DOT__peg_._1477 or 1613__SBML_DOT#SBML_DOT__peg_._1478 | -
hydrogen-carbonate:L-glutamine amido-ligase (ADP-forming, carbamate-phosphorylating) | H2O + 2 ATP + L-Glutamine + H2CO3 => 2 ADP + Phosphate + L-Glutamate + 2 H+ + Carbamoylphosphate | cytosol | 6.3.5.5 | (1613__SBML_DOT#SBML_DOT__peg_._1647 or 1613__SBML_DOT#SBML_DOT__peg_._1659 or 1613__SBML_DOT#SBML_DOT__peg_._614 or 1613__SBML_DOT#SBML_DOT__peg_._615 or 1613__SBML_DOT#SBML_DOT__peg_._616) and (1613__SBML_DOT#SBML_DOT__peg_._1648 or 1613__SBML_DOT#SBML_DOT__peg_._1658 or 1613__SBML_DOT#SBML_DOT__peg_._617 or 1613__SBML_DOT#SBML_DOT__peg_._618) | -
Carbamoyl-phosphate:L-aspartate carbamoyltransferase | L-Aspartate + Carbamoylphosphate => Phosphate + H+ + N-Carbamoyl-L-aspartate | cytosol | 2.1.3.2 | 1613__SBML_DOT#SBML_DOT__peg_._1661 or 1613__SBML_DOT#SBML_DOT__peg_._1662 | -
ATP:cytidine 5'-phosphotransferase | ATP + Cytidine <=> ADP + CMP + H+ | cytosol | 2.7.1.-, 2.7.1.213, 2.7.1.48 | 1613__SBML_DOT#SBML_DOT__peg_._98 | -
Deoxycytidine aminohydrolase | H2O + H+ + Deoxycytidine => NH3 + Deoxyuridine | cytosol | 3.5.4.14, 3.5.4.5 | 1613__SBML_DOT#SBML_DOT__peg_._125 | -
Cytidine aminohydrolase | H2O + H+ + Cytidine => NH3 + Uridine | cytosol | 3.5.4.5 | 1613__SBML_DOT#SBML_DOT__peg_._125 | -
ATP:UDP phosphotransferase | ATP + UDP <=> ADP + UTP | cytosol | 2.7.4.6 | 1613__SBML_DOT#SBML_DOT__peg_._1075 or 1613__SBML_DOT#SBML_DOT__peg_._1076 | -
UTP:L-glutamine amido-ligase (ADP-forming) | H2O + ATP + L-Glutamine + UTP => ADP + Phosphate + L-Glutamate + CTP + 2 H+ | cytosol | 6.3.4.2 | 1613__SBML_DOT#SBML_DOT__peg_._305 or 1613__SBML_DOT#SBML_DOT__peg_._805 | -
UTP:cytidine 5'-phosphotransferase | UTP + Cytidine <=> UDP + CMP + H+ | cytosol | 2.7.1.48 | 1613__SBML_DOT#SBML_DOT__peg_._98 | -

Subsystem: Pyrimidine metabolism